Butanoate metabolism in Gemella morbillorum
Subsystem of 29391.22 (emmamglass/Bacterial_Pathogens_GENRE_Database), a genome-scale metabolic model of Gemella morbillorum. It holds 3 reactions and 3 genes.
The model file names no subsystems; reactions are grouped by the subsystem or pathway that their identifiers have in BiGG, VMH, KEGG or MetaCyc, so a group may be only a fragment of its pathway.
The model names genes by KEGG entries, such as gmo:NCTC11323_01229. These are probably homologs, not this organism's own genes.

1. butanal dehydrogenase (rxn34627_c), EC 1.2.1.10, 1.2.1.57, 1.2.1.87
   Butanal + NAD + CoA <=> NADH + H+ + Butyryl-CoA  (cytosol)
   Genes: gmo:NCTC11323_01229

2. Butanoyl-Coa:Phosphate Butanoyltransferase (rxn00871_c), EC 2.3.1.19
   Phosphate + Butyryl-CoA <=> Butanoylphosphate + CoA  (cytosol)
   Genes: cni:Calni_0776

3. RXN-8889 (rxn25216_c), EC 2.8.3.-
   4-Hydroxybutanoate + Acetyl-CoA <=> 4-Hydroxybutyryl-CoA + Acetate  (cytosol)
   Genes: arf:AR1Y2_2846